# Phosphatidylethanolamine Biosynthesis PE(18:3(6Z,9Z,12Z)/22:5(7Z,10Z,13Z,16Z,19Z)) (SMP0071526, PW072542)

Organism: Mus musculus
Category: Metabolite Pathway / Metabolic
Propagated by homology from PW016213

## Description
Phosphatidylethanolamines (PE) are a class of phospholipids that incorporate a phosphoric acid headgroup into a diacylglycerol backbone. They are the second most abundant phospholipid in eukaryotic cell membranes, and contrary to phosphatidylcholine, it is concentrated with phosphatidylserine in the cell membrane's inner leaflet. In the visualization, all enzymes that are dark green in colour are membrane-localized. The first pathway synthesizes phosphatidylethanolamine from ethanolamine via the Kennedy pathway. First, the cytosol-localized enzyme choline/ethanolamine kinase catalyzes the conversion of choline into phosphocholine. Second, choline-phosphate cytidylyltransferase, localized to the endoplasmic reticulum membrane, catalyzes the conversion of phosphocholine to CDP-choline. Last, choline/ethanolaminephosphotransferase catalyzes phosphatidylcholine biosynthesis from CDP-choline. It requires either magnesium or manganese ions as cofactors. Phosphatidylethanolamine is also synthesized from phosphatidylserine at the mitochondrial inner membrane by phosphatidylserine decarboxylase. Phosphatidylserine, itself, is synthesized using a base-exchange reaction with phosphatidylcholine. This reaction is catalyzed by phosphatidylserine synthase which is located in the endoplasmic reticulum membrane.

## Reactions and transport
1. Ethanolamine + Adenosine triphosphate => Adenosine diphosphate + Hydrogen Ion + O-Phosphoethanolamine; catalyst: Choline kinase alpha (Chka); EC 2.7.1.82
2. Cytidine triphosphate + O-Phosphoethanolamine => CDP-Ethanolamine + Pyrophosphate; catalyst: Ethanolamine-phosphate cytidylyltransferase (Pcyt2); EC 2.7.7.14
3. CDP-Ethanolamine + DG(18:3(6Z,9Z,12Z)/22:5(7Z,10Z,13Z,16Z,19Z)/0:0) => Cytidine monophosphate + PE(18:3(6Z,9Z,12Z)/22:5(7Z,10Z,13Z,16Z,19Z)); catalyst: Choline/ethanolaminephosphotransferase 1 (Cept1)
4. Transport: PE(18:3(6Z,9Z,12Z)/22:5(7Z,10Z,13Z,16Z,19Z)) [Endoplasmic Reticulum Membrane] => PE(18:3(6Z,9Z,12Z)/22:5(7Z,10Z,13Z,16Z,19Z)) [Mitochondrial Inner Membrane]
5. PC(18:3(6Z,9Z,12Z)/22:5(7Z,10Z,13Z,16Z,19Z)) + L-Serine => PS(18:3(6Z,9Z,12Z)/22:5(7Z,10Z,13Z,16Z,19Z)) + Choline; catalyst: Phosphatidylserine synthase 1 (Ptdss1); EC 2.7.8.-
6. Transport: PS(18:3(6Z,9Z,12Z)/22:5(7Z,10Z,13Z,16Z,19Z)) [Endoplasmic Reticulum Membrane] => PS(18:3(6Z,9Z,12Z)/22:5(7Z,10Z,13Z,16Z,19Z)) [Mitochondrial Inner Membrane]
7. PS(18:3(6Z,9Z,12Z)/22:5(7Z,10Z,13Z,16Z,19Z)) => Carbon dioxide + PE(18:3(6Z,9Z,12Z)/22:5(7Z,10Z,13Z,16Z,19Z)); catalyst: Phosphatidylserine decarboxylase proenzyme, mitochondrial (Pisd)

## Linked pathways
Phosphatidylcholine Biosynthesis via PC(18:3(6Z,9Z,12Z)/22:5(7Z,10Z,13Z,16Z,19Z))

## Proteins
Phosphatidylserine synthase 1 (Ptdss1, Q99LH2); Ethanolamine-phosphate cytidylyltransferase (Pcyt2, Q922E4); Choline kinase alpha (Chka, O54804); Choline/ethanolaminephosphotransferase 1 (Cept1, Q8BGS7); Phosphatidylserine decarboxylase proenzyme, mitochondrial (Pisd, Q8BSF4)

## Metabolites
Adenosine diphosphate; Adenosine triphosphate; CDP-Ethanolamine; Carbon dioxide; Choline; Cytidine monophosphate; Cytidine triphosphate; DG(18:3(6Z,9Z,12Z)/22:5(7Z,10Z,13Z,16Z,19Z)/0:0); Ethanolamine; Hydrogen Ion; L-Serine; O-Phosphoethanolamine; PC(18:3(6Z,9Z,12Z)/22:5(7Z,10Z,13Z,16Z,19Z)); PE(18:3(6Z,9Z,12Z)/22:5(7Z,10Z,13Z,16Z,19Z)); PS(18:3(6Z,9Z,12Z)/22:5(7Z,10Z,13Z,16Z,19Z)); Pyrophosphate

## References
PMID 19468303, PMID 15489334, PMID 15161093, PMID 21183079, PMID 10432300, PMID 16141072, PMID 6862014